Phenylalanine, tyrosine and tryptophan biosynthesis in an organism or community that the file does not name
Subsystem of AAA041L13_SEED_model (celawson87/reverseEcology), a genome-scale metabolic model of an organism or community that the file does not name. It holds 12 reactions and 12 genes.
The model file names no subsystems; reactions are grouped by the subsystem or pathway that their identifiers have in BiGG, VMH, KEGG or MetaCyc, so a group may be only a fragment of its pathway.

- D-Erythrose4-phosphate + H2O + Phosphoenolpyruvate → DAHP + H+ + Phosphate in the cytosol_0. Phosphoenolpyruvate:D-erythrose-4-phosphate (EC 2.5.1.54), encoded by unknown genes and kb|g.261700.CDS.1428.
- DAHP → H+ + 5-Dehydroquinate + Phosphate in the cytosol_0. 2-Dehydro-3-deoxy-D-arabino-heptonate 7-phosphate phosphate-lyase (EC 4.6.1.3), encoded by kb|g.261700.CDS.457.
- 5-Dehydroquinate → H2O + 3-Dehydroshikimate in the cytosol_0. 3-Dehydroquinate hydro-lyase (EC 4.2.1.10), encoded by kb|g.261700.CDS.456.
- NADP + Shikimate ⇌ H+ + 3-Dehydroshikimate + NADPH in the cytosol_0. Shikimate:NADP+ 5-oxidoreductase (EC 1.1.1.25), encoded by kb|g.261700.CDS.461.
- H+ + 1-(2-carboxyphenylamino)-1-deoxyribulose 5-phosphate → Indoleglycerol phosphate + H2O + CO2 in the cytosol_0. 1-(2-Carboxyphenylamino)-1-deoxy-D-ribulose-5-phosphate (EC 4.1.1.48), encoded by kb|g.261700.CDS.119.
- Indoleglycerol phosphate ⇌ Glyceraldehyde3-phosphate + indol in the cytosol_0. (1S,2R)-1-C-(indol-3-yl)glycerol 3-phosphate (EC 4.2.1.20), encoded by kb|g.261700.CDS.121 and kb|g.261700.CDS.120.
- indol + L-Serine → L-Tryptophan + H2O in the cytosol_0. L-Serine hydro-lyase (adding indoleglycerol-phosphate) (EC 4.2.1.20), encoded by kb|g.261700.CDS.121 and kb|g.261700.CDS.120.
- 5-O--1-Carboxyvinyl-3-phosphoshikimate → H+ + Phosphate + Chorismate in the cytosol_0. 5-O-(1-Carboxyvinyl)-3-phosphoshikimate phosphate-lyase (EC 4.2.3.5), encoded by kb|g.261700.CDS.459.
- NH3 + Chorismate → H+ + Pyruvate + H2O + Anthranilate in the cytosol_0. Chorismate pyruvate-lyase (amino-accepting) (EC 4.1.3.27), encoded by kb|g.261700.CDS.884 and kb|g.261700.CDS.117.
- L-Glutamine + Chorismate → H+ + Pyruvate + L-Glutamate + Anthranilate in the cytosol_0. Chorismate pyruvate-lyase (amino-accepting) (EC 4.1.3.27), encoded by kb|g.261700.CDS.884 and kb|g.261700.CDS.117.
- Chorismate → Prephenate in the cytosol_0. Chorismate pyruvatemutase (EC 5.4.99.5), encoded by kb|g.261700.CDS.343.
- Prephenate + H+ → H2O + CO2 + Phenylpyruvate in the cytosol_0. Prephenate hydro-lyase (decarboxylating) (EC 4.2.1.91), encoded by kb|g.261700.CDS.880.

Genes: kb|g.261700.CDS.457, kb|g.261700.CDS.1428, kb|g.261700.CDS.121, kb|g.261700.CDS.120, kb|g.261700.CDS.119, kb|g.261700.CDS.456, kb|g.261700.CDS.880, kb|g.261700.CDS.884, kb|g.261700.CDS.117, kb|g.261700.CDS.459, kb|g.261700.CDS.343, kb|g.261700.CDS.461